Path2Models BMID000000141734: Lipopolysaccharide biosynthesis
Organism: Odoribacter splanchnicus (strain ATCC 29572 / DSM 20712 / JCM 15291 / NCTC 10825 / 1651/6)
16 reactions and 22 genes.
The model assigns no subsystems; reactions are grouped by the KEGG pathway of their KEGG reaction, so a group may be only a fragment of its pathway. Arrows are two-way because the pipeline did not curate directions.

1. D-glycero-beta-D-manno-heptose-7-phosphate aldose-ketose-isomerase, EC 5.3.1.28
   sedoheptulose 7-phosphate(2-) <-> D-glycero-beta-D-manno-heptose 7-phosphate  (intracellular)
   Genes: Odosp_2270

2. D-glycero-beta-D-manno-heptose 1,7-bisphosphate 7-phosphohydrolase, EC 3.1.3.82
   D-glycero-beta-D-manno-heptose 1,7-bisphosphate + H2O <-> D-glycero-beta-D-manno-heptose 1-phosphate + phosphate  (intracellular)
   Genes: Odosp_0654

3. R05146, EC 2.3.1.-
   (KDO)2-(lauroyl)-lipid IVA + holo-[acyl-carrier protein] <-> a dodecanoyl-[acp] + (KDO)2-lipid IVA  (intracellular)
   Genes: Odosp_3479

4. CMP-3-deoxy-D-manno-oct-2-ulosonate:(KDO)-lipid IVA 3-deoxy-D-manno-oct-2-ulosonate transferase, EC 2.4.99.13
   H(+) + CMP + (KDO)2-lipid IVA <-> (KDO)-lipid IVA + CMP-3-deoxy-D-manno-octulosonate  (intracellular)
   Genes: Odosp_2208

5. CTP:3-deoxy-D-manno-octulosonate cytidylyltransferase, EC 2.7.7.38
   H(+) + diphosphate(3-) + CMP-3-deoxy-D-manno-octulosonate <-> CTP(3-) + 3-deoxy-D-manno-octulosonate  (intracellular)
   Genes: Odosp_2513 or MetaCyc_GI68_2561_MONOMER

6. 3-Deoxy-D-manno-octulosonate-8-phosphate 8-phosphohydrolase, EC 3.1.3.45
   phosphate + 3-deoxy-D-manno-octulosonate <-> 8-phosphonato-3-deoxy-D-manno-oct-2-ulosonate(3-) + H2O  (intracellular)
   Genes: Odosp_0696 or MetaCyc_GI68_701_MONOMER

7. phosphoenolpyruvate:D-arabinose-5-phosphate C-(1-carboxyvinyl)transferase (phosphate-hydrolysing, 2-carboxy-2-oxoethyl-forming), EC 2.5.1.55, 4.1.2.16
   D-arabinose 5-phosphate + H2O + phosphoenolpyruvate <-> 8-phosphonato-3-deoxy-D-manno-oct-2-ulosonate(3-) + phosphate  (intracellular)
   Genes: Odosp_0257 or MetaCyc_GI68_259_MONOMER

8. CMP-3-deoxy-D-manno-oct-2-ulosonate:lipid IVA 3-deoxy-D-manno-oct-2-ulosonate transferase, EC 2.4.99.12
   H(+) + (KDO)-lipid IVA + CMP <-> lipid IVA(4-) + CMP-3-deoxy-D-manno-octulosonate  (intracellular)
   Genes: Odosp_2208 or MetaCyc_GI68_2253_MONOMER

9. ATP:2,3,2',3'-tetrakis(3-hydroxytetradecanoyl)-D-glucosaminyl-beta-D-1,6-glucosaminyl-alpha-phosphate 4-O'-phosphotransferase, EC 2.7.1.130
   H(+) + lipid IVA(4-) + ADP <-> lipid A disaccharide + ATP  (intracellular)
   Genes: Odosp_3102 or MetaCyc_GI68_3158_MONOMER

10. UDP-2,3-bis(3-hydroxytetradecanoyl)glucosamine:2,3-bis-(3-hydroxytetradecanoyl)-alpha-D-glucosaminyl-1-phosphate 2,3-bis(3-hydroxytetradecanoyl)-glucosaminyltransferase, EC 2.4.1.182
   H(+) + lipid A disaccharide + UDP <-> UDP-2,3-bis(3-hydroxytetradecanoyl)-D-glucosamine(2-) + lipid X(2-)  (intracellular)
   Genes: Odosp_0325 or MetaCyc_GI68_328_MONOMER

11. UDP-2,3-bis[(3R)-3-hydroxymyristoyl]-alpha-D-glucosamine 2,3-bis[(3R)-3-hydroxymyristoyl]-beta-D-glucosaminyl 1-phosphate phosphohydrolase, EC 3.6.1.54
   2 H(+) + lipid X(2-) + UMP(2-) <-> UDP-2,3-bis(3-hydroxytetradecanoyl)-D-glucosamine(2-) + H2O  (intracellular)
   Genes: Odosp_2267 or MetaCyc_GI68_2313_MONOMER

12. (3R)-3-hydroxymyristoyl-[acyl-carrier protein]:UDP-3-O-[(3R)-3-hydroxymyristoyl]-alpha-D-glucosamine N-acetyltransferase, EC 2.3.1.191
   UDP-2,3-bis(3-hydroxytetradecanoyl)-D-glucosamine(2-) + holo-[acyl-carrier protein] <-> (3R)-3-Hydroxytetradecanoyl-[acyl-carrier protein] + UDP-3-O-[(3R)-3-hydroxytetradecanoyl]-D-glucosamine(1-)  (intracellular)
   Genes: Odosp_1903

13. (R)-3-Hydroxytetradecanoly-[acyl-carrier-protein]:UDP-N-acetyl-glucosamine 3-O-(3-hydroxytetradecanoyl)transferase, EC 2.3.1.129
   UDP-3-O-[(3R)-3-hydroxytetradecanoyl]-N-acetyl-alpha-D-glucosamine + holo-[acyl-carrier protein] <-> (3R)-3-Hydroxytetradecanoyl-[acyl-carrier protein] + UDP-N-acetyl-alpha-D-glucosamine(2-)  (intracellular)
   Genes: Odosp_0566 or Odosp_1901

14. UDP-3-O-[(3R)-3-hydroxymyristoyl]-N-acetylglucosamine amidohydrolase, EC 3.5.1.108
   H2O + UDP-3-O-[(3R)-3-hydroxytetradecanoyl]-N-acetyl-alpha-D-glucosamine <-> UDP-3-O-[(3R)-3-hydroxytetradecanoyl]-D-glucosamine(1-) + acetate  (intracellular)
   Genes: Odosp_1902 or MetaCyc_GI68_1927_MONOMER

15. D-glycero-alpha-D-manno-heptose 1,7-bisphosphate 7-phosphohydrolase, EC 3.1.3.83
   H2O + D-glycero-alpha-D-manno-heptose 1,7-bisphosphate <-> D-glycero-alpha-D-manno-heptose 1-phosphate + phosphate  (intracellular)
   Genes: Odosp_0654

16. D-glycero-alpha-D-manno-heptose 7-phosphate aldose-ketose-isomerase, EC 5.3.1.28
   sedoheptulose 7-phosphate(2-) <-> D-glycero-alpha-D-manno-heptose 7-phosphate  (intracellular)
   Genes: Odosp_2270

Genes: Odosp_2513, MetaCyc_GI68_2561_MONOMER, Odosp_0696, MetaCyc_GI68_701_MONOMER, Odosp_3102, MetaCyc_GI68_3158_MONOMER, Odosp_0325, MetaCyc_GI68_328_MONOMER, Odosp_2270, Odosp_0654, Odosp_3479, Odosp_2208, MetaCyc_GI68_2253_MONOMER, Odosp_2267, MetaCyc_GI68_2313_MONOMER, Odosp_0257, MetaCyc_GI68_259_MONOMER, Odosp_1903, Odosp_1902, MetaCyc_GI68_1927_MONOMER, Odosp_0566, Odosp_1901